Synthesis and degradation of ketone bodies in Klebsiella pneumoniae subsp. pneumoniae NTUH-K2044
Subsystem of Path2Models BMID000000140219, a genome-scale metabolic model of Klebsiella pneumoniae subsp. pneumoniae NTUH-K2044. It holds 3 reactions and 6 genes.
The model assigns no subsystems; reactions are grouped by the KEGG pathway of their KEGG reaction, so a group may be only a fragment of its pathway. Arrows are two-way because the pipeline did not curate directions.

1. (R)-3-Hydroxybutanoate:NAD+ oxidoreductase, EC 1.1.1.30
   (R)-3-hydroxybutanoate + NAD(+) ⇌ H(+) + NADH(2-) + acetoacetate  (intracellular)
   Genes: KP1_3134

2. succinyl-CoA:acetoacetate CoA-transferase, EC 2.8.3.5
   acetoacetate + succinyl-CoA(5-) ⇌ acetoacetyl-CoA(4-) + succinate(2-)  (intracellular)
   Genes: KP1_3129 or KP1_3130

3. Acetyl-CoA:acetyl-CoA C-acetyltransferase, EC 2.3.1.16, 2.3.1.9
   CoA + acetoacetyl-CoA(4-) ⇌ 2 acetyl-CoA(4-)  (intracellular)
   Genes: KP1_2745 or KP1_3131 or KP1_4545

Genes: KP1_2745, KP1_3131, KP1_4545, KP1_3134, KP1_3129, KP1_3130